Phenylalanine, tyrosine and tryptophan biosynthesis in Helicobacter pylori oki673
Subsystem of 1382925.3 (emmamglass/PATHGENN), a genome-scale metabolic model of Helicobacter pylori oki673. It holds 18 reactions and 21 genes.
The model file names no subsystems; reactions are grouped by the subsystem or pathway that their identifiers have in BiGG, VMH, KEGG or MetaCyc, so a group may be only a fragment of its pathway.
Gene identifiers with a prefix, such as hpye:HPOKI154_06315, appear to be sequence matches in KEGG and can belong to other species.

- Shikimate + NADP ⇌ NADPH + H+ + 3-Dehydroshikimate in the cytosol. Shikimate 5-Dehydrogenase (EC 1.1.1.25, 1.1.1.282), encoded by hpye:HPOKI154_06315.
- 5-Dehydroquinate ⇌ 3-Dehydroshikimate + H2O in the cytosol. 3-DEHYDROQUINATE-DEHYDRATASE-RXN (EC 4.2.1.10), encoded by hps:HPSH_02125.
- D-Erythrose4-phosphate + H2O + Phosphoenolpyruvate → DAHP + Phosphate in the cytosol. Dahpsyn-Rxn.N (EC 2.5.1.54, 4.1.2.15), encoded by hpyg:HPOKI673_00740.
- DAHP → Phosphate + 5-Dehydroquinate in the cytosol. 3-Dehydroquinate-Synthase-Rxn.D (EC 4.2.3.4), encoded by hpye:HPOKI154_01540.
- Pretyrosine + H+ → L-Phenylalanine + H2O + CO2 in the cytosol. L-Arogenate hydro-lyase (decarboxylating) (EC 4.2.1.51, 4.2.1.91), encoded by ipo:Ilyop_1568 or lri:NCTC12151_00836.
- ATP + Shikimate ⇌ ADP + H+ + 3-phosphoshikimate in the cytosol. ATP:shikimate 3-phosphotransferase (EC 2.7.1.71), encoded by hpyd:HPOKI128_00875.
- Phosphoenolpyruvate + 3-phosphoshikimate → 5-O--1-Carboxyvinyl-3-phosphoshikimate + Phosphate in the cytosol. 3-Phosphoshikimate 1-Carboxyvinyltransferase (EC 2.5.1.19), encoded by hpye:HPOKI154_05230 or rar:RIA_1481.
- 5-O--1-Carboxyvinyl-3-phosphoshikimate → Phosphate + Chorismate in the cytosol. Chorismate Synthase (EC 4.2.3.5), encoded by hpye:HPOKI154_03390.
- Chorismate → Prephenate in the cytosol. Chorismate Mutase (EC 5.4.99.5), encoded by hpye:HPOKI154_01580.
- H+ + Prephenate → Phenylpyruvate + H2O + CO2 in the cytosol. Prephenate Dehydratase (EC 4.2.1.51, 4.2.1.91), encoded by ipo:Ilyop_1568 or lri:NCTC12151_00836.
- NAD + Prephenate → p-hydroxyphenylpyruvate + NADH + CO2 in the cytosol. Prephenate Dehydrogenase (EC 1.3.1.12), encoded by hps:HPSH_07145.
- L-Glutamine + Chorismate → Pyruvate + L-Glutamate + H+ + Anthranilate in the cytosol. ANS (EC 4.1.3.27), encoded by hpye:HPOKI154_06475 or hps:HPSH_06640 or hpyg:HPOKI673_06450.
- Anthranilate + PRPP → N-5-phosphoribosyl-anthranilate + PPi + H+ in the cytosol. ANPRT (EC 2.4.2.18), encoded by hpyg:HPOKI673_06440 or daa:AKL17_1428.
- N-5-phosphoribosyl-anthranilate ⇌ 1-(2-carboxyphenylamino)-1-deoxyribulose 5-phosphate in the cytosol. Pra Isomerase (EC 5.3.1.24), encoded by hpyg:HPOKI673_06435.
- 1-(2-carboxyphenylamino)-1-deoxyribulose 5-phosphate + H+ → H2O + CO2 + Indoleglycerol phosphate in the cytosol. 1-(2-Carboxyphenylamino)-1-deoxy-D-ribulose-5-phosphate (EC 4.1.1.48), encoded by hpye:HPOKI154_01505 or hpyg:HPOKI673_06435.
- Indoleglycerol phosphate ⇌ Glyceraldehyde3-phosphate + indol in the cytosol. (1S,2R)-1-C-(Indol-3-Yl)Glycerol 3-Phosphate D-Glyceraldehyde-3-Phosphate-Lyase (EC 4.1.2.8, 4.2.1.20), encoded by hpyg:HPOKI673_06430 or hpye:HPOKI154_06455.
- L-Serine + indol → L-Tryptophan + H2O in the cytosol. L-Serine hydro-lyase (adding indoleglycerol-phosphate) (EC 4.2.1.122, 4.2.1.20), encoded by hpyg:HPOKI673_06430 or hpye:HPOKI154_06455.
- NH3 + Chorismate → H2O + Pyruvate + H+ + Anthranilate in the cytosol. Chorismate Pyruvate-Lyase (Amino-Accepting; Anthranilate-Forming) (EC 4.1.3.27), encoded by hpye:HPOKI154_06475 or hps:HPSH_06640 or hpyg:HPOKI673_06450.

Genes: hpye:HPOKI154_05230, rar:RIA_1481, hps:HPSH_02125, hpye:HPOKI154_01580, hpye:HPOKI154_06315, hpyg:HPOKI673_06440, daa:AKL17_1428, hpyg:HPOKI673_00740, ipo:Ilyop_1568, lri:NCTC12151_00836, hpyg:HPOKI673_06430, hpye:HPOKI154_06455, hpye:HPOKI154_01505, hpyg:HPOKI673_06435, hpye:HPOKI154_06475, hps:HPSH_06640, hpyg:HPOKI673_06450, hps:HPSH_07145, hpye:HPOKI154_01540, hpye:HPOKI154_03390, hpyd:HPOKI128_00875